Pantothenate and CoA biosynthesis - Sinorhizobium meliloti 1021
KEGG pathway sme00770
Organism: Sinorhizobium meliloti 1021 (Prokaryotes > Bacteria > Alphaproteobacteria > Sinorhizobium)
The steps and any description are KEGG's general ones. This genome's genes are matched to them by orthology.
Class: Metabolism > Metabolism of cofactors and vitamins

Coenzyme A biosynthesis, pantothenate => CoA (module M00120, complete in this genome):
Step 1: Pantothenate => D-4'-Phosphopantothenate. ATP + Pantothenate <=> ADP + D-4'-Phosphopantothenate (R03018, EC 2.7.1.33). Catalysed by type I pantothenate kinase: coaA (SMc02567).
Step 2: D-4'-Phosphopantothenate => (R)-4'-Phosphopantothenoyl-L-cysteine. CTP + D-4'-Phosphopantothenate + L-Cysteine <=> CMP + Diphosphate + (R)-4'-Phosphopantothenoyl-L-cysteine (R04231, EC 6.3.2.5). Catalysed by phosphopantothenoylcysteine decarboxylase / phosphopantothenate---cysteine ligase: coaBC (SMc01161).
Step 3: (R)-4'-Phosphopantothenoyl-L-cysteine => Pantetheine 4'-phosphate. (R)-4'-Phosphopantothenoyl-L-cysteine <=> Pantetheine 4'-phosphate + CO2 (R03269, EC 4.1.1.36). Catalysed by phosphopantothenoylcysteine decarboxylase / phosphopantothenate---cysteine ligase: coaBC.
Step 4: Pantetheine 4'-phosphate <=> Dephospho-CoA. ATP + Pantetheine 4'-phosphate <=> Diphosphate + Dephospho-CoA (R03035, EC 2.7.7.3). Catalysed by pantetheine-phosphate adenylyltransferase: coaD (SMc01209).
Step 5: Dephospho-CoA => CoA. ATP + Dephospho-CoA <=> ADP + CoA (R00130, EC 2.7.1.24). Catalysed by dephospho-CoA kinase: coaE (SMc02790).

Pyrimidine degradation, uracil => beta-alanine, thymine => 3-aminoisobutanoate (module M00046, complete in this genome):
Step 1: Uracil <=> 5,6-Dihydrouracil. 5,6-Dihydrouracil + NAD+ <=> Uracil + NADH + H+ (R00977, EC 1.3.1.1). Catalysed by dihydropyrimidine dehydrogenase (NAD+) subunit PreT: SMc01814; dihydropyrimidine dehydrogenase (NAD+) subunit PreA: SMc01815.
Step 2: 5,6-Dihydrouracil => 3-Ureidopropionate. 5,6-Dihydrouracil + H2O <=> 3-Ureidopropionate (R02269, EC 3.5.2.2). Catalysed by dihydropyrimidinase: dht (SMc01821).
Step 3: 3-Ureidopropionate => beta-Alanine. 3-Ureidopropionate + H2O <=> beta-Alanine + CO2 + Ammonia (R00905, EC 3.5.1.6). Catalysed by beta-ureidopropionase / N-carbamoyl-L-amino-acid hydrolase: SM_b21435, SMc01820.
Step 4: New starting compound: Thymine => (R)-5,6-Dihydrothymine. (R)-5,6-Dihydrothymine + NAD+ <=> Thymine + NADH + H+ (R11026, EC 1.3.1.1). Catalysed by dihydropyrimidine dehydrogenase (NAD+) subunit PreT: SMc01814; dihydropyrimidine dehydrogenase (NAD+) subunit PreA: SMc01815.
Step 5: (R)-5,6-Dihydrothymine => (R)-3-Ureidoisobutyrate. (R)-5,6-Dihydrothymine + H2O <=> (R)-3-Ureidoisobutyrate (R03055, EC 3.5.2.2). Catalysed by dihydropyrimidinase: dht.
Step 6: (R)-3-Ureidoisobutyrate => (R)-3-Amino-2-methylpropanoate. (R)-3-Ureidoisobutyrate + H2O <=> (R)-3-Amino-2-methylpropanoate + CO2 + Ammonia (R04666, EC 3.5.1.6). Catalysed by beta-ureidopropionase / N-carbamoyl-L-amino-acid hydrolase: SM_b21435, SMc01820.

Pantothenate biosynthesis, valine/L-aspartate => pantothenate (module M00119, partly present):
Step 1: L-Valine <=> 3-Methyl-2-oxobutanoic acid. L-Valine + 2-Oxoglutarate <=> 3-Methyl-2-oxobutanoic acid + L-Glutamate (R01214, EC 2.6.1.42). Catalysed by branched-chain amino acid aminotransferase: ilvE2 (SMc00042), ilvE1 (SMc02896).
Step 2: 3-Methyl-2-oxobutanoic acid => 2-Dehydropantoate. 5,10-Methylenetetrahydrofolate + 3-Methyl-2-oxobutanoic acid + H2O <=> Tetrahydrofolate + 2-Dehydropantoate (R01226, EC 2.1.2.11). Catalysed by 3-methyl-2-oxobutanoate hydroxymethyltransferase: SM_b20821, panB (SMc01881).
Step 3: 2-Dehydropantoate <=> (R)-Pantoate. Reaction R02472. No gene is listed for this step.
Step 4: New starting compound: L-Aspartate => beta-Alanine. Reaction R00489. No gene is listed for this step.
Step 5: (R)-Pantoate + beta-Alanine => Pantothenate. ATP + (R)-Pantoate + beta-Alanine <=> AMP + Diphosphate + Pantothenate (R02473, EC 6.3.2.1). Catalysed by pantoate--beta-alanine ligase: panC (SMc01880).

Further reactions:
3-Aminopropanal => beta-Alanine. 3-Aminopropanal + NAD+ + H2O <=> beta-Alanine + NADH + H+ (R00904, EC 1.2.1.3). Catalysed by aldehyde dehydrogenase (NAD+): SM_b21301, SMa1844, puuC (SMc01971).
Pantetheine 4'-phosphate <=> Dephospho-CoA. Dephospho-CoA + H2O <=> Pantetheine 4'-phosphate + AMP (R03036, EC 3.6.1.9). Catalysed by nucleoside triphosphate diphosphatase: SMc01051.
CoA + Apo-[acyl-carrier protein] => Acyl-carrier protein + Adenosine 3',5'-bisphosphate. CoA + Apo-[acyl-carrier protein] <=> Adenosine 3',5'-bisphosphate + Acyl-carrier protein (R01625, EC 2.7.8.7). Catalysed by holo-[acyl-carrier protein] synthase: acpS (SMc02654).
Pyruvate => (S)-2-Acetolactate. (S)-2-Acetolactate + CO2 <=> 2 Pyruvate (R00226, EC 2.2.1.6). Catalysed by acetolactate synthase I/II/III large subunit: SMa0958, SMa2211, ilvI (SMc01431), ilvB1 (SMc02263), ilvG (SMc04455); acetolactate synthase I/III small subunit: ilvH (SMc01430).
(S)-2-Acetolactate => (R)-2,3-Dihydroxy-3-methylbutanoate. (R)-2,3-Dihydroxy-3-methylbutanoate + NADP+ <=> (S)-2-Acetolactate + NADPH + H+ (R04439, EC 1.1.1.86). Catalysed by ketol-acid reductoisomerase: ilvC (SMc04346).
(R)-2,3-Dihydroxy-3-methylbutanoate => 3-Methyl-2-oxobutanoic acid. (R)-2,3-Dihydroxy-3-methylbutanoate <=> 3-Methyl-2-oxobutanoic acid + H2O (R04441, EC 4.2.1.9). Catalysed by dihydroxy-acid dehydratase: ilvD2 (SMc04045).
Pantetheine => Pantetheine 4'-phosphate. ATP + Pantetheine <=> ADP + Pantetheine 4'-phosphate (R02971, EC 2.7.1.33). Catalysed by type I pantothenate kinase: coaA.
N-((R)-Pantothenoyl)-L-cysteine => (R)-4'-Phosphopantothenoyl-L-cysteine. ATP + N-((R)-Pantothenoyl)-L-cysteine <=> ADP + (R)-4'-Phosphopantothenoyl-L-cysteine (R04391, EC 2.7.1.33). Catalysed by type I pantothenate kinase: coaA.

Modules complete in this genome:
Valine/isoleucine biosynthesis, pyruvate => valine / 2-oxobutanoate => isoleucine (M00019)
Pyrimidine degradation, uracil => beta-alanine, thymine => 3-aminoisobutanoate (M00046)
Coenzyme A biosynthesis, pantothenate => CoA (M00120)
